2702.330 (emmamglass/Gardnerella_Pangenome): Peptidoglycan biosynthesis
Organism: Gardnerella vaginalis
8 reactions and 12 genes.
The model file names no subsystems; reactions are grouped by the subsystem or pathway that their identifiers have in BiGG, VMH, KEGG or MetaCyc, so a group may be only a fragment of its pathway.
Gene identifiers with a prefix, such as gvh:HMPREF9231_0015, appear to be sequence matches in KEGG and can belong to other species.

- Bactoprenyl diphosphate => Undecaprenyl-diphospho-N-acetylmuramoyl--N-acetylglucosamine-L-ala-D-glu-meso-2-6-diaminopimeloyl-D-ala-D-ala in the cytosol. [Poly-N-Acetyl-D-Glucosaminyl-(1->4)-(N-Acetyl-D-Muramoylpentapeptide)]-Diphosphoundecaprenol:[N-Acetyl-D-Glucosaminyl-(1->4)-N-Acetyl-D-Muramoylpentapeptide]-Diphosphoundecaprenol Polysaccharidetransferase (EC 2.4.1.129), encoded by gvh:HMPREF9231_0015 or asol:BEN76_03690 or blj:BLD_1381 or cpy:Cphy_1337 or prr:AT705_15850.
- Undecaprenyl-diphospho-N-acetylmuramoyl-L-alanyl-D-glutamyl-meso-2-6-diaminopimeloyl-D-alanyl-D-alanine + UDP-N-acetylglucosamine <=> Undecaprenyl-diphospho-N-acetylmuramoyl--N-acetylglucosamine-L-ala-D-glu-meso-2-6-diaminopimeloyl-D-ala-D-ala + UDP in the cytosol. Udp-N-Acetyl-D-Glucosamine:Undecaprenyl-Diphospho-N-Acetylmuramoyl-L-Alanyl-Gamma-D-Glutamyl-Meso-2,6-Diaminopimeloyl-D-Alanyl-D-Alanine 4-Beta-N-Acetylglucosaminlytransferase (EC 2.4.1.227), encoded by lxy:O159_16300 or gvh:HMPREF9231_1083.
- UDP-N-acetylmuramoyl-L-alanyl-D-glutamyl-L-lysine + ATP + Ala-Ala <=> UDP-N-acetylmuramoyl-L-alanyl-D-glutamyl-L-lysyl-D-alanyl-D-alanine + ADP + Phosphate + H+ in the cytosol. Udp-N-Acetylmuramoyl-L-Alanyl-D-Glutamyl-L-Lysine:Alanyl-D-Alanine Ligase (Adp-Forming) (EC 6.3.2.10), encoded by gvh:HMPREF9231_1087 or slac:SKTS_14590.
- Bactoprenyl diphosphate + H2O => Phosphate + 2 H+ + Undecaprenylphosphate in the cytosol. Undecaprenyl-diphosphate phosphohydrolase (EC 3.6.1.27), encoded by lje:BUE77_02575.
- UDPMurAc(oyl-L-Ala-D-gamma-Glu-L-Lys-D-Ala-D-Ala) + Undecaprenylphosphate <=> MurAc(oyl-L-Ala-D-gamma-Glu-L-Lys-D-Ala-D-Ala)-diphospho- undecaprenol + UMP in the cytosol. Udpmurac(Oyl-L-Ala-D-Gamma-Glu-L-Lys-D-Ala-D-Ala):Undecaprenyl-Phosphate Phospho-N-Acetylmuramoyl-Pentapeptide-Transferase (EC 2.7.8.13), encoded by gvh:HMPREF9231_1086.
- Undecaprenylphosphate + UDP-N-acetylmuramoyl-L-alanyl-D-glutamyl-6-carboxy-L-lysyl-D-alanyl- D-alanine <=> UMP + Undecaprenyl-diphospho-N-acetylmuramoyl-L-alanyl-D-glutamyl-meso-2-6-diaminopimeloyl-D-alanyl-D-alanine in the cytosol. Udp-N-Acetylmuramoyl-L-Alanyl-Gamma-D-Glutamyl-Meso-2,6-Diaminopimeloyl-D-Alanyl-D-Alanine:Undecaprenyl-Phosphate Phospho-N-Acetylmuramoyl-Pentapeptide-Transferase (EC 2.7.8.13), encoded by gvh:HMPREF9231_1086.
- MurAc(oyl-L-Ala-D-gamma-Glu-L-Lys-D-Ala-D-Ala)-diphospho- undecaprenol + UDP-N-acetylglucosamine <=> Undecaprenyl-diphospho-N-acetylmuramoyl-(N-acetylglucosamine)-L-alanyl-gamma-D-glutamyl-L-lysyl-D-alanyl-D-alanine + UDP in the cytosol. Udp-N-Acetyl-D-Glucosamine:N-Acetyl-Alpha-D-Muramyl(Oyl-L-Ala-Gamma-D-Glu-L-Lys-D-Ala-D-Ala)-Diphosphoundecaprenol 4-Beta-N-Acetylglucosaminlytransferase (EC 2.4.1.227), encoded by lxy:O159_16300 or gvh:HMPREF9231_1083.
- L-Alanyl-tRNA + Undecaprenyl-diphospho-N-acetylmuramoyl-(N-acetylglucosamine)-L-alanyl-gamma-D-glutamyl-L-lysyl-D-alanyl-D-alanine <=> Undecaprenyl-diphospho-N-acetylmuramoyl-(N-acetylglucosamine)-L-alanyl-gamma-D-glutamyl-L-lysyl-(L-alanyl)-D-alanyl-D-alanine + tRNA(Ala) + H+ in the cytosol. L-alanyl-tRNA:undecaprenyl-diphospho-N-acetylmuramoyl-(N-acetylglucosamine)-L-alanyl-gamma-D-glutamyl-L-lysyl-D-alanyl-D-alanine N6-alanyltransferase (EC 2.3.2.10), encoded by gvh:HMPREF9231_1109.

Genes: gvh:HMPREF9231_0015, asol:BEN76_03690, blj:BLD_1381, cpy:Cphy_1337, prr:AT705_15850, lxy:O159_16300, gvh:HMPREF9231_1083, gvh:HMPREF9231_1109, gvh:HMPREF9231_1087, slac:SKTS_14590, lje:BUE77_02575, gvh:HMPREF9231_1086